Path2Models BMID000000141542: Streptomycin biosynthesis
Organism: Brucella suis (strain ATCC 23445 / NCTC 10510)
8 reactions and 10 genes.
The model assigns no subsystems; reactions are grouped by the KEGG pathway of their KEGG reaction, so a group may be only a fragment of its pathway. Arrows are two-way because the pipeline did not curate directions.

1. ATP:D-glucose 6-phosphotransferase (MNXR2720_i), EC 2.7.1.1, 2.7.1.2
   H(+) + beta-D-glucose 6-phosphate(2-) + ADP <=> ATP + D-glucopyranose  (intracellular)
   Genes: BSUIS_B1044

2. 1D-myo-Inositol 3-phosphate phosphohydrolase (MNXR3546_i), EC 3.1.3.25
   H2O + 1D-myo-inositol 3-phosphate(2-) <=> myo-inositol + phosphate  (intracellular)
   Genes: BSUIS_B0216 or BSUIS_B0706 or BSUIS_B1186

3. myo-Inositol:NAD+ 2-oxidoreductase (MNXR3109_i), EC 1.1.1.18
   H(+) + NADH(2-) + 2,4,6/3,5-pentahydroxycyclohexanone <=> myo-inositol + NAD(+)  (intracellular)
   Genes: BSUIS_B0698

4. dTDP-4-dehydro-6-deoxy-D-glucose 3,5-epimerase (MNXR20325_i), EC 5.1.3.13
   dTDP-4-dehydro-6-deoxy-L-mannose(2-) <=> dTDP-4-dehydro-6-deoxy-alpha-D-glucose  (intracellular)
   Genes: BSUIS_B0438 or MetaCyc_GJIC_2448_MONOMER

5. dTDPglucose 4,6-hydro-lyase (MNXR5009_i), EC 4.2.1.46
   H2O + dTDP-4-dehydro-6-deoxy-alpha-D-glucose <=> dTDP-alpha-D-glucose  (intracellular)
   Genes: BSUIS_B0537 or BSUIS_B0845

6. dTTP:alpha-D-glucose-1-phosphate thymidylyltransferase (MNXR31449_i), EC 2.7.7.24, 2.7.7.33
   H(+) + diphosphate(3-) + dTDP-alpha-D-glucose <=> H(+) + dTTP(3-) + alpha-D-glucose 1-phosphate(2-)  (intracellular)

7. alpha-D-Glucose 1-phosphate 1,6-phosphomutase (MNXR53829_i), EC 5.4.2.2, 5.4.2.5
   beta-D-glucose 6-phosphate(2-) <=> alpha-D-glucose 1-phosphate(2-)  (intracellular)
   Genes: BSUIS_A0061

8. dTDP-6-deoxy-L-talose:NADP+ 4-oxidoreductase (MNXR19172_i), EC 1.1.1.133, 1.1.1.134
   H(+) + dTDP-4-dehydro-6-deoxy-L-mannose(2-) + NADPH <=> NADP(+) + dTDP-6-deoxy-beta-L-mannose  (intracellular)

Genes: BSUIS_B1044, BSUIS_B0216, BSUIS_B0706, BSUIS_B1186, BSUIS_B0438, MetaCyc_GJIC_2448_MONOMER, BSUIS_B0537, BSUIS_B0845, BSUIS_A0061, BSUIS_B0698